Escherichia_coli_W3110_SEED_model (yw595/SEED): Beta-Glucoside Metabolism
Organism: Escherichia coli str. K-12 substr. W3110
3 reactions and 3 genes.

1. Arbutin 6-phosphate glucohydrolase (rxn03481), EC 3.2.1.86
   H2O + Arbutin-6P <=> Quinol + beta-D-Glucose 6-phosphate  (cytosol)
   Genes: (peg.2619) or (peg.3402)

2. Salicin 6-phosphate glucohydrolase (rxn03482), EC 3.2.1.86
   H2O + Salicin-6P <=> beta-D-Glucose 6-phosphate + Saligenin  (cytosol)
   Genes: (peg.2619) or (peg.3402)

3. beta-D-Glucoside glucohydrolase (rxn00020), EC 3.2.1.21
   H2O + CELB <=> 2 beta-D-Glucose  (cytosol)
   Genes: peg.2065